Pyrimidine synthesis in Bacteroides xylanisolvens SD CC 1b
Subsystem of AGORA2 Bacteroides xylanisolvens SD CC 1b, a genome-scale metabolic model of Bacteroides xylanisolvens SD CC 1b, version 2.01. It holds 11 reactions and 19 genes.

1. Carbamoyl-Phosphate Synthase (Glutamine-Hydrolysing), EC 6.3.5.5
   2 ATP + L-glutamine + H2O + Bicarbonate -> 2 ADP + Carbamoyl phosphate + L-glutamate + 2 H+ + phosphate  (cytosol)
   Genes: 702447.3.3837_1.peg or 702447.3.903_4.peg or 702447.3.904_1.peg
   Rhea 18636; KEGG R00575; MetaNetX MNXR96485

2. aspartate carbamoyltransferase, EC 2.1.3.2
   L-aspartate + Carbamoyl phosphate -> N-Carbamoyl-L-aspartate + H+ + phosphate  (cytosol)
   Genes: 702447.3.3846_5.peg
   Rhea 20016; KEGG R01397; MetaNetX MNXR96080

3. Dihydroorotase, EC 3.5.2.3
   (S)-dihydroorotate + H2O <-> N-Carbamoyl-L-aspartate + H+  (cytosol)
   Genes: 702447.3.2499_6.peg or 702447.3.4861_6.peg
   Rhea 24299; KEGG R01993; MetaNetX MNXR97428

4. CTP Synthase (Glutamine), EC 6.3.4.2
   ATP + L-glutamine + H2O + UTP -> ADP + CTP + L-glutamate + 2 H+ + phosphate  (cytosol)
   Genes: 702447.3.718_19.peg
   Rhea 26429; KEGG R00573; MetaNetX MNXR96945

5. (S)-Dihydroorotateoxygen oxidoreductase, EC 1.3.3.1
   (S)-dihydroorotate + O2 -> Hydrogen peroxide + Orotate  (cytosol)
   Genes: 702447.3.peg.2327 and 702447.3.peg.2328
   MetaNetX MNXR1569

6. Orotidine-5-phosphate pyrophosphate phosphoribosyltransferase, EC 2.4.2.10
   Orotate + 5-Phospho-alpha-D-ribose 1-diphosphate -> Orotidine 5-phosphate + Diphosphate  (cytosol)
   Genes: 702447.3.1312_13.peg
   MetaNetX MNXR69599

7. Orotidine-5-Phosphate Decarboxylase, EC 4.1.1.23
   H+ + Orotidine 5-phosphate -> CO2 + UMP  (cytosol)
   Genes: 702447.3.1755_14.peg
   Rhea 11599; KEGG R00965; MetaNetX MNXR102190

8. Uridine Kinase (ATP:Uridine), EC 2.7.1.213, 2.7.1.48
   ATP + Uridine -> ADP + H+ + UMP  (cytosol)
   Genes: 702447.3.peg.3027 or 702447.3.peg.793
   KEGG R00964; MetaNetX MNXR105162

9. uridine kinase (GTP:Uridine), EC 2.7.1.48
   GTP + Uridine -> GDP + H+ + UMP  (cytosol)
   Genes: 702447.3.peg.3027 or 702447.3.peg.793
   KEGG R00968; MetaNetX MNXR105163

10. uridine kinase (ITP:Uridine), EC 2.7.1.48
   ITP(3-) + Uridine -> H+ + IDP(3-) + UMP  (cytosol)
   Genes: 702447.3.peg.3027 or 702447.3.peg.793
   KEGG R00970; MetaNetX MNXR105164

11. yUMP synthetase, EC 4.2.1.70
   alpha-D-Ribose 5-phosphate + uracil <-> H2O + Pseudouridine 5-phosphate  (cytosol)
   Genes: (702447.3.peg.1293 and 702447.3.peg.2229 and 702447.3.peg.781) or (702447.3.peg.3452 and 702447.3.peg.4305 and 702447.3.peg.4306)
   MetaNetX MNXR70083